AGORA2 Helicobacter pylori GAM249T: Methionine and cysteine metabolism
Organism: Helicobacter pylori GAM249T
13 reactions and 11 genes.
Reactions are grouped by the subsystem they have in other AGORA2 strains.

1. 3-Mercaptopyruvate:Cyanide Sulfurtransferase (HMR_6515), EC 2.8.1.2
   3-mercaptopyruvate + Sulfite => Pyruvate + thiosulfate(2-)  (cytoplasm)
   Genes: WP_025452235.1 or HMPREF1410_RS04045 or WP_001155627.1

2. 3-Mercaptopyruvate Sulfurtransferase (MCPST), EC 2.8.1.2
   hydrogen cyanide + 3-mercaptopyruvate => H+ + Pyruvate + thiocyanate  (cytoplasm)
   Genes: WP_025452235.1 or WP_001155627.1 or HMPREF1410_RS04045

3. L-methionine-S-oxide reductase, reversible (METSOXR1r), EC 1.8.4.13, 1.8.4.14
   L-Methionine Sulfoxide + Reduced thioredoxin <=> H2O + L-methionine + Oxidized thioredoxin  (cytoplasm)
   Genes: HMPREF1410_RS10170

4. Methionine Adenosyltransferase (METAT), EC 2.5.1.6
   ATP + H2O + L-methionine => S-Adenosyl-L-methionine + phosphate + Diphosphate  (cytoplasm)
   Genes: HMPREF1410_RS10035

5. S-ribosylhomocysteine cleavage enzyme (RHCCE), EC 4.4.1.21
   S-Ribosyl-L-homocysteine => 4,5-dihydroxy-2,3-pentanedione + L-homocysteine  (cytoplasm)
   Genes: HMPREF1410_RS05500

6. Cystathionine Beta-Synthase (CYSTS), EC 4.2.1.22
   L-homocysteine + L-serine => L-cystathionine + H2O  (cytoplasm)
   Genes: 1159038.3.412_8.peg

7. Cystathionine G-Lyase (CYSTGL), EC 4.4.1.1
   L-cystathionine + H2O => 2-Oxobutanoate + L-cysteine + Ammonium  (cytoplasm)
   Genes: HMPREF1410_RS05495

8. O-succinylhomoserine lyase (elimination), reversible (SHSL4r), EC 4.2.99.9
   H2O + O-Succinyl-L-homoserine <=> 2-Oxobutanoate + H+ + Ammonium + Succinate  (cytoplasm)
   Genes: WP_025454574.1

9. O-succinylhomoserine lyase reversible (SHSL1r), EC 4.2.99.9
   L-cysteine + O-Succinyl-L-homoserine <=> L-cystathionine + H+ + Succinate  (cytoplasm)
   Genes: WP_025454574.1

10. Cysteine Desulfhydrase (CYSDS), EC 4.4.1.1
   L-cysteine + H2O => Hydrogen sulfide + Ammonium + Pyruvate  (cytoplasm)
   Genes: HMPREF1410_RS05495

11. cysteine synthase (CYSS), EC 2.5.1.47
   O-Acetyl-L-serine + Hydrogen sulfide => Acetate + L-cysteine + H+  (cytoplasm)
   Genes: 1159038.3.412_8.peg

12. Serine acetyltransferase (EC 2.3.1.30) (SERATi)
   Acetyl-CoA + L-serine => O-Acetyl-L-serine + CoA  (cytoplasm)
   Genes: 1159038.3.356_1.peg

13. L-Serine Ammonia-Lyase Ec:4.3.1.17 (r0060)
   L-serine => Ammonium + Pyruvate  (cytoplasm)
   Genes: HMPREF1410_RS09710 and HMPREF1410_RS09710

Genes: HMPREF1410_RS05495, 1159038.3.412_8.peg, WP_025452235.1, HMPREF1410_RS04045, WP_001155627.1, HMPREF1410_RS10035, HMPREF1410_RS10170, HMPREF1410_RS05500, 1159038.3.356_1.peg, WP_025454574.1, HMPREF1410_RS09710